NAD Metabolism in an organism or community that the file does not name
Subsystem of SRR9275386.asm1 (Gibbons-Lab/2021_microbiome_course_data), a genome-scale metabolic model of an organism or community that the file does not name. It holds 6 reactions and 4 genes.
The model file names no subsystems; reactions are grouped by the subsystem or pathway that their identifiers have in BiGG, VMH, KEGG or MetaCyc, so a group may be only a fragment of its pathway.

- Deamino-NAD+ + H2O → AMP + 2 H+ + Nicotinate D-ribonucleotide in the cytosol. Deamino-NAD+ nucleotidohydrolase (EC 3.6.1.22, 3.6.1.9), encoded by k141_206_136.
- H2O + Nicotinate D-ribonucleotide → Nicotinate D-ribonucleoside + Phosphate in the cytosol. 5'-nucleotidase (EC 3.1.3.-, 3.1.3.5), encoded by k141_187_66.
- ATP + Deamino-NAD+ + L-Glutamine + H2O → AMP + L-Glutamate + H+ + NAD+ + Diphosphate in the cytosol. Nicotinate-mononucleotide adenylyltransferase (EC 6.3.5.1), encoded by k141_141_63.
- H2O + NMN → Phosphate + N Ribosylnicotinamide in the cytosol. Nicotinamide ribonucleotide phosphohydrolase (EC 3.1.3.-, 3.1.3.5), encoded by k141_187_66.
- Phosphate + N Ribosylnicotinamide ⇌ H+ + Nicotinamide + Alpha-D-Ribose 1-phosphate in the cytosol. Purine nucleoside phosphorylase (EC 2.4.2.1), encoded by k141_16_6.
- H+ + Nicotinate + Alpha-D-Ribose 1-phosphate → Nicotinate D-ribonucleoside + Phosphate in the cytosol. Nucleotide phosphatase (EC 2.4.2.1), encoded by k141_16_6.

Genes: k141_206_136, k141_141_63, k141_187_66, k141_16_6